One subsystem of EMBL GEMs Sphingomonas phyllosphaerae 5 2, a genome-scale metabolic model of Sphingomonas phyllosphaerae 5 2: 4 reactions and 4 genes.
The model file names no subsystems; reactions are grouped by the subsystem or pathway that their identifiers have in BiGG, VMH, KEGG or MetaCyc, so a group may be only a fragment of its pathway.

1. Adenosine 5'-phosphosulfate reductase;, EC 1.8.4.10
   Adenosine 5'-phosphosulfate + Reduced thioredoxin -> AMP + 2 H+ + Sulfite + Oxidized thioredoxin  (cytosol)
   Genes: WP_022685868.1

2. Sulfite reductase (NADPH2), EC 1.8.1.2
   5 H+ + 3 NADPH + Sulfite -> 3 H2O + Hydrogen sulfide + 3 NADP+  (cytosol)
   Genes: WP_022685870.1 and WP_022687136.1

3. FMNH2 dependent monooxygenase
   Reduced FMN + O2 + Taurine -> Aminoacetaldehyde + FMN + H+ + H2O + Sulfite  (cytosol)
   Genes: WP_022686046.1

4. Metanesulfonate reductase  NADPH2, EC 1.8.2.2
   3 H2O + 3 NADP+ + Methanethiol <-> 4 H+ + Methanesulfonate + 3 NADPH  (cytosol)

Genes: WP_022685868.1, WP_022686046.1, WP_022685870.1, WP_022687136.1

Subsystem: Sulfur metabolism